Biosynthesis of secondary metabolites - Pedobacter sp. PACM 27299 (part 1 of 3)
KEGG pathway pep01110
Organism: Pedobacter sp. PACM 27299 (Prokaryotes > Bacteria > Bacteroidota > Pedobacter)
Projected from a reference pathway through KEGG orthologs, so not all of it need apply to this organism.
Class: Pathway map

Valine/isoleucine biosynthesis, pyruvate => valine / 2-oxobutanoate => isoleucine (module M00019, complete in this genome)
1. Pyruvate <=> (S)-2-Acetolactate. (S)-2-Acetolactate + CO2 <=> 2 Pyruvate (R00226, EC 2.2.1.6). Catalysed by acetolactate synthase I/II/III large subunit: AQ505_04410; acetolactate synthase I/III small subunit: AQ505_04405.
2. (S)-2-Acetolactate <=> 3-Hydroxy-3-methyl-2-oxobutanoic acid (R05071, EC 1.1.1.86). Catalysed by ketol-acid reductoisomerase: AQ505_04395.
3. 3-Hydroxy-3-methyl-2-oxobutanoic acid <=> (R)-2,3-Dihydroxy-3-methylbutanoate. (R)-2,3-Dihydroxy-3-methylbutanoate + NADP+ <=> 3-Hydroxy-3-methyl-2-oxobutanoic acid + NADPH + H+ (R04440, EC 1.1.1.86). Catalysed by ketol-acid reductoisomerase: AQ505_04395.
  Alternative to steps 2-3: (S)-2-Acetolactate => (R)-2,3-Dihydroxy-3-methylbutanoate. (R)-2,3-Dihydroxy-3-methylbutanoate + NADP+ <=> (S)-2-Acetolactate + NADPH + H+ (R04439, EC 1.1.1.86). Catalysed by ketol-acid reductoisomerase: AQ505_04395.
4. (R)-2,3-Dihydroxy-3-methylbutanoate <=> 3-Methyl-2-oxobutanoic acid. (R)-2,3-Dihydroxy-3-methylbutanoate <=> 3-Methyl-2-oxobutanoic acid + H2O (R04441, EC 4.2.1.9). Catalysed by dihydroxy-acid dehydratase: AQ505_04415.
5. 3-Methyl-2-oxobutanoic acid <=> L-Valine. L-Valine + 2-Oxoglutarate <=> 3-Methyl-2-oxobutanoic acid + L-Glutamate (R01214, EC 2.6.1.42). Catalysed by branched-chain amino acid aminotransferase: AQ505_04420, AQ505_21570, AQ505_24795.
6. New starting compound: 2-Oxobutanoate <=> (S)-2-Aceto-2-hydroxybutanoate. Pyruvate + 2-Oxobutanoate <=> (S)-2-Aceto-2-hydroxybutanoate + CO2 (R08648, EC 2.2.1.6). Catalysed by acetolactate synthase I/II/III large subunit: AQ505_04410; acetolactate synthase I/III small subunit: AQ505_04405.
7. (S)-2-Aceto-2-hydroxybutanoate <=> (R)-3-Hydroxy-3-methyl-2-oxopentanoate (R05069, EC 1.1.1.86). Catalysed by ketol-acid reductoisomerase: AQ505_04395.
8. (R)-3-Hydroxy-3-methyl-2-oxopentanoate <=> (R)-2,3-Dihydroxy-3-methylpentanoate. (R)-2,3-Dihydroxy-3-methylpentanoate + NADP+ <=> (R)-3-Hydroxy-3-methyl-2-oxopentanoate + NADPH + H+ (R05068, EC 1.1.1.86). Catalysed by ketol-acid reductoisomerase: AQ505_04395.
9. (R)-2,3-Dihydroxy-3-methylpentanoate <=> (S)-3-Methyl-2-oxopentanoic acid. (R)-2,3-Dihydroxy-3-methylpentanoate <=> (S)-3-Methyl-2-oxopentanoic acid + H2O (R05070, EC 4.2.1.9). Catalysed by dihydroxy-acid dehydratase: AQ505_04415.
10. (S)-3-Methyl-2-oxopentanoic acid <=> L-Isoleucine. L-Isoleucine + 2-Oxoglutarate <=> (S)-3-Methyl-2-oxopentanoic acid + L-Glutamate (R02199, EC 2.6.1.42). Catalysed by branched-chain amino acid aminotransferase: AQ505_04420, AQ505_21570, AQ505_24795.

Histidine biosynthesis, PRPP => histidine (module M00026, complete in this genome)
1. 5-Phospho-alpha-D-ribose 1-diphosphate <=> 1-(5-Phospho-D-ribosyl)-ATP. 1-(5-Phospho-D-ribosyl)-ATP + Diphosphate <=> ATP + 5-Phospho-alpha-D-ribose 1-diphosphate (R01071, EC 2.4.2.17). Catalysed by ATP phosphoribosyltransferase: AQ505_05370.
2. 1-(5-Phospho-D-ribosyl)-ATP <=> Phosphoribosyl-AMP. 1-(5-Phospho-D-ribosyl)-ATP + H2O <=> Phosphoribosyl-AMP + Diphosphate (R04035, EC 3.6.1.31). Catalysed by phosphoribosyl-AMP cyclohydrolase / phosphoribosyl-ATP pyrophosphohydrolase: AQ505_05335.
3. Phosphoribosyl-AMP <=> 5-(5-Phospho-D-ribosylaminoformimino)-1-(5-phosphoribosyl)-imidazole-4-carboxamide. Phosphoribosyl-AMP + H2O <=> 5-(5-Phospho-D-ribosylaminoformimino)-1-(5-phosphoribosyl)-imidazole-4-carboxamide (R04037, EC 3.5.4.19). Catalysed by phosphoribosyl-AMP cyclohydrolase / phosphoribosyl-ATP pyrophosphohydrolase: AQ505_05335.
4. 5-(5-Phospho-D-ribosylaminoformimino)-1-(5-phosphoribosyl)-imidazole-4-carboxamide <=> N-(5'-Phospho-D-1'-ribulosylformimino)-5-amino-1-(5''-phospho-D-ribosyl)-4-imidazolecarboxamide (R04640, EC 5.3.1.16). Catalysed by phosphoribosylformimino-5-aminoimidazole carboxamide ribotide isomerase: AQ505_05345.
5. N-(5'-Phospho-D-1'-ribulosylformimino)-5-amino-1-(5''-phospho-D-ribosyl)-4-imidazolecarboxamide <=> D-erythro-1-(Imidazol-4-yl)glycerol 3-phosphate. N-(5'-Phospho-D-1'-ribulosylformimino)-5-amino-1-(5''-phospho-D-ribosyl)-4-imidazolecarboxamide + L-Glutamine <=> D-erythro-1-(Imidazol-4-yl)glycerol 3-phosphate + 1-(5'-Phosphoribosyl)-5-amino-4-imidazolecarboxamide + L-Glutamate (R04558, EC 4.3.2.10). Catalysed by imidazole glycerol-phosphate synthase subunit HisF: AQ505_02075, AQ505_05340; imidazole glycerol-phosphate synthase subunit HisH: AQ505_02080, AQ505_05350.
6. D-erythro-1-(Imidazol-4-yl)glycerol 3-phosphate <=> 3-(Imidazol-4-yl)-2-oxopropyl phosphate. D-erythro-1-(Imidazol-4-yl)glycerol 3-phosphate <=> 3-(Imidazol-4-yl)-2-oxopropyl phosphate + H2O (R03457, EC 4.2.1.19). Catalysed by imidazoleglycerol-phosphate dehydratase / histidinol-phosphatase: AQ505_05355.
7. 3-(Imidazol-4-yl)-2-oxopropyl phosphate <=> L-Histidinol phosphate. L-Histidinol phosphate + 2-Oxoglutarate <=> 3-(Imidazol-4-yl)-2-oxopropyl phosphate + L-Glutamate (R03243, EC 2.6.1.9). Catalysed by histidinol-phosphate aminotransferase: AQ505_05360.
8. L-Histidinol phosphate <=> L-Histidinol. L-Histidinol phosphate + H2O <=> L-Histidinol + Orthophosphate (R03013, EC 3.1.3.15). Catalysed by imidazoleglycerol-phosphate dehydratase / histidinol-phosphatase: AQ505_05355.
9. L-Histidinol <=> L-Histidinal. L-Histidinol + NAD+ <=> L-Histidinal + NADH + H+ (R03012, EC 1.1.1.23). Catalysed by histidinol dehydrogenase: AQ505_05365.
10. L-Histidinal <=> L-Histidine. L-Histidinal + H2O + NAD+ <=> L-Histidine + NADH + H+ (R01163, EC 1.1.1.23). Catalysed by histidinol dehydrogenase: AQ505_05365.

Heme biosynthesis, plants and bacteria, glutamate => heme (module M00121, complete in this genome)
1. L-Glutamate <=> L-Glutamyl-tRNA(Glu). tRNA(Glu) + L-Glutamate + ATP <=> L-Glutamyl-tRNA(Glu) + Diphosphate + AMP (R05578, EC 6.1.1.17). Catalysed by glutamyl-tRNA synthetase: AQ505_00685.
2. L-Glutamyl-tRNA(Glu) <=> (S)-4-Amino-5-oxopentanoate. L-Glutamyl-tRNA(Glu) + NADPH + H+ <=> (S)-4-Amino-5-oxopentanoate + tRNA(Glu) + NADP+ (R04109, EC 1.2.1.70). Catalysed by glutamyl-tRNA reductase: AQ505_04290.
3. (S)-4-Amino-5-oxopentanoate <=> 5-Aminolevulinate. 5-Aminolevulinate <=> (S)-4-Amino-5-oxopentanoate (R02272, EC 5.4.3.8). Catalysed by glutamate-1-semialdehyde 2,1-aminomutase: AQ505_04305.
4. 5-Aminolevulinate <=> Porphobilinogen. 2 5-Aminolevulinate <=> Porphobilinogen + 2 H2O (R00036, EC 4.2.1.24). Catalysed by porphobilinogen synthase: AQ505_04300.
5. Porphobilinogen <=> Hydroxymethylbilane. 4 Porphobilinogen + H2O <=> Hydroxymethylbilane + 4 Ammonia (R00084, EC 2.5.1.61). Catalysed by hydroxymethylbilane synthase: AQ505_04295.
6. Hydroxymethylbilane <=> Uroporphyrinogen III. Hydroxymethylbilane <=> Uroporphyrinogen III + H2O (R03165, EC 4.2.1.75). Catalysed by uroporphyrinogen-III synthase: AQ505_24410.
7. Uroporphyrinogen III <=> Coproporphyrinogen III. Uroporphyrinogen III <=> Coproporphyrinogen III + 4 CO2 (R03197, EC 4.1.1.37). Catalysed by uroporphyrinogen decarboxylase: AQ505_04325.
8. Coproporphyrinogen III <=> Protoporphyrinogen IX. Coproporphyrinogen III + 2 S-Adenosyl-L-methionine <=> Protoporphyrinogen IX + 2 CO2 + 2 L-Methionine + 2 5'-Deoxyadenosine (R06895, EC 1.3.98.3). Catalysed by oxygen-independent coproporphyrinogen III oxidase: AQ505_18285.
9. Protoporphyrinogen IX => Protoporphyrin. Protoporphyrinogen IX + 3 Acceptor <=> Protoporphyrin + 3 Reduced acceptor (R12605, EC 1.3.99.-). Catalysed by protoporphyrinogen IX oxidase: AQ505_04330.
10. Protoporphyrin <=> Heme. Protoporphyrin + Fe2+ <=> Heme + 2 H+ (R00310, EC 4.98.1.1). Catalysed by protoporphyrin/coproporphyrin ferrochelatase: AQ505_03495.

C5 isoprenoid biosynthesis, non-mevalonate pathway (module M00096, complete in this genome)
1. D-Glyceraldehyde 3-phosphate + Pyruvate <=> 1-Deoxy-D-xylulose 5-phosphate. Pyruvate + D-Glyceraldehyde 3-phosphate <=> 1-Deoxy-D-xylulose 5-phosphate + CO2 (R05636, EC 2.2.1.7). Catalysed by 1-deoxy-D-xylulose-5-phosphate synthase: AQ505_02280.
2. 1-Deoxy-D-xylulose 5-phosphate <=> 2-C-Methyl-D-erythritol 4-phosphate. 2-C-Methyl-D-erythritol 4-phosphate + NADP+ <=> 1-Deoxy-D-xylulose 5-phosphate + NADPH + H+ (R05688, EC 1.1.1.267). Catalysed by 1-deoxy-D-xylulose-5-phosphate reductoisomerase: AQ505_05420.
3. 2-C-Methyl-D-erythritol 4-phosphate <=> 4-(Cytidine 5'-diphospho)-2-C-methyl-D-erythritol. 2-C-Methyl-D-erythritol 4-phosphate + CTP <=> 4-(Cytidine 5'-diphospho)-2-C-methyl-D-erythritol + Diphosphate (R05633, EC 2.7.7.60). Catalysed by 2-C-methyl-D-erythritol 4-phosphate cytidylyltransferase: AQ505_07595.
4. 4-(Cytidine 5'-diphospho)-2-C-methyl-D-erythritol <=> 2-Phospho-4-(cytidine 5'-diphospho)-2-C-methyl-D-erythritol. 4-(Cytidine 5'-diphospho)-2-C-methyl-D-erythritol + ATP <=> 2-Phospho-4-(cytidine 5'-diphospho)-2-C-methyl-D-erythritol + ADP (R05634, EC 2.7.1.148). Catalysed by 4-diphosphocytidyl-2-C-methyl-D-erythritol kinase: AQ505_20890.
5. 2-Phospho-4-(cytidine 5'-diphospho)-2-C-methyl-D-erythritol <=> 2-C-Methyl-D-erythritol 2,4-cyclodiphosphate. 2-Phospho-4-(cytidine 5'-diphospho)-2-C-methyl-D-erythritol <=> 2-C-Methyl-D-erythritol 2,4-cyclodiphosphate + CMP (R05637, EC 4.6.1.12). Catalysed by 2-C-methyl-D-erythritol 2,4-cyclodiphosphate synthase: AQ505_01595.
6. 2-C-Methyl-D-erythritol 2,4-cyclodiphosphate <=> 1-Hydroxy-2-methyl-2-butenyl 4-diphosphate. 2-C-Methyl-D-erythritol 2,4-cyclodiphosphate + 2 Reduced ferredoxin <=> 1-Hydroxy-2-methyl-2-butenyl 4-diphosphate + H2O + 2 Oxidized ferredoxin (R08689, EC 1.17.7.1). Catalysed by (E)-4-hydroxy-3-methylbut-2-enyl-diphosphate synthase: AQ505_04275. Alternatively: 1-Hydroxy-2-methyl-2-butenyl 4-diphosphate + H2O + Oxidized flavodoxin <=> 2-C-Methyl-D-erythritol 2,4-cyclodiphosphate + Reduced flavodoxin (R10859, EC 1.17.7.3). Catalysed by (E)-4-hydroxy-3-methylbut-2-enyl-diphosphate synthase: AQ505_04275.
7. 1-Hydroxy-2-methyl-2-butenyl 4-diphosphate <=> Isopentenyl diphosphate. 1-Hydroxy-2-methyl-2-butenyl 4-diphosphate + 2 Reduced ferredoxin + 2 H+ <=> Isopentenyl diphosphate + 2 Oxidized ferredoxin + H2O (R05884, EC 1.17.7.4). Catalysed by 4-hydroxy-3-methylbut-2-en-1-yl diphosphate reductase: AQ505_03490.
8. Isopentenyl diphosphate <=> Dimethylallyl diphosphate (R01123, EC 5.3.3.2). Catalysed by isopentenyl-diphosphate Delta-isomerase: AQ505_06040.

Tryptophan biosynthesis, chorismate => tryptophan (module M00023, complete in this genome)
1. Chorismate <=> Anthranilate. Chorismate + Ammonia <=> Anthranilate + Pyruvate + H2O (R00985, EC 4.1.3.27). Catalysed by anthranilate synthase component I: AQ505_01115; anthranilate synthase component II: AQ505_01120. Alternatively: Chorismate + L-Glutamine <=> Anthranilate + Pyruvate + L-Glutamate (R00986, EC 4.1.3.27). Catalysed by anthranilate synthase component I: AQ505_01115; anthranilate synthase component II: AQ505_01120.
2. Anthranilate <=> N-(5-Phospho-D-ribosyl)anthranilate. N-(5-Phospho-D-ribosyl)anthranilate + Diphosphate <=> Anthranilate + 5-Phospho-alpha-D-ribose 1-diphosphate (R01073, EC 2.4.2.18). Catalysed by anthranilate phosphoribosyltransferase: AQ505_06190.
3. N-(5-Phospho-D-ribosyl)anthranilate <=> 1-(2-Carboxyphenylamino)-1-deoxy-D-ribulose 5-phosphate (R03509, EC 5.3.1.24). Catalysed by phosphoribosylanthranilate isomerase: AQ505_06195.
4. 1-(2-Carboxyphenylamino)-1-deoxy-D-ribulose 5-phosphate <=> Indoleglycerol phosphate. 1-(2-Carboxyphenylamino)-1-deoxy-D-ribulose 5-phosphate <=> Indoleglycerol phosphate + CO2 + H2O (R03508, EC 4.1.1.48). Catalysed by indole-3-glycerol phosphate synthase: AQ505_01125.
5. Indoleglycerol phosphate <=> L-Tryptophan. L-Serine + Indoleglycerol phosphate <=> L-Tryptophan + D-Glyceraldehyde 3-phosphate + H2O (R02722, EC 4.2.1.20). Catalysed by tryptophan synthase alpha chain: AQ505_06205; tryptophan synthase beta chain: AQ505_06200.

Threonine biosynthesis, aspartate => homoserine => threonine (module M00018, complete in this genome)
1. L-Aspartate <=> 4-Phospho-L-aspartate. ATP + L-Aspartate <=> ADP + 4-Phospho-L-aspartate (R00480, EC 2.7.2.4). Catalysed by aspartate kinase: AQ505_06865, AQ505_17505; bifunctional aspartokinase / homoserine dehydrogenase 1: AQ505_02535.
2. 4-Phospho-L-aspartate <=> L-Aspartate 4-semialdehyde. L-Aspartate 4-semialdehyde + Orthophosphate + NADP+ <=> 4-Phospho-L-aspartate + NADPH + H+ (R02291, EC 1.2.1.11). Catalysed by aspartate-semialdehyde dehydrogenase: AQ505_03290.
3. L-Aspartate 4-semialdehyde <=> L-Homoserine. L-Homoserine + NAD+ <=> L-Aspartate 4-semialdehyde + NADH + H+ (R01773, EC 1.1.1.3). Catalysed by homoserine dehydrogenase: AQ505_09240; bifunctional aspartokinase / homoserine dehydrogenase 1: AQ505_02535. Alternatively: L-Homoserine + NADP+ <=> L-Aspartate 4-semialdehyde + NADPH + H+ (R01775, EC 1.1.1.3). Catalysed by homoserine dehydrogenase: AQ505_09240; bifunctional aspartokinase / homoserine dehydrogenase 1: AQ505_02535.
4. L-Homoserine <=> O-Phospho-L-homoserine. ATP + L-Homoserine <=> ADP + O-Phospho-L-homoserine (R01771, EC 2.7.1.39). Catalysed by homoserine kinase: AQ505_02540.
5. O-Phospho-L-homoserine <=> L-Threonine. O-Phospho-L-homoserine + H2O <=> L-Threonine + Orthophosphate (R01466, EC 4.2.3.1). Catalysed by threonine synthase: AQ505_02545.

Lycopene biosynthesis, geranylgeranyl-PP => lycopene (module M00097, complete in this genome)
1. Geranylgeranyl diphosphate <=> Prephytoene diphosphate. 2 Geranylgeranyl diphosphate <=> Diphosphate + Prephytoene diphosphate (R02065, EC 2.5.1.32). Catalysed by 15-cis-phytoene synthase: AQ505_11350, AQ505_16670.
2. Prephytoene diphosphate <=> 15-cis-Phytoene. Prephytoene diphosphate <=> Diphosphate + 15-cis-Phytoene (R04218, EC 2.5.1.32). Catalysed by 15-cis-phytoene synthase: AQ505_11350, AQ505_16670.
3. 15-cis-Phytoene <=> 15,9'-dicis-Phytofluene. Reaction R09653. No gene is listed for this step.
4. 15,9'-dicis-Phytofluene <=> 9,15,9'-tricis-zeta-Carotene. Reaction R09654. No gene is listed for this step.
5. 9,15,9'-tricis-zeta-Carotene <=> 9,9'-dicis-zeta-Carotene. Reaction R09655. No gene is listed for this step.
6. 9,9'-dicis-zeta-Carotene <=> 7,9,9'-tricis-Neurosporene. Reaction R09656. No gene is listed for this step.
7. 7,9,9'-tricis-Neurosporene <=> 7,9,7',9'-tetracis-Lycopene. Reaction R09658. No gene is listed for this step.
8. 7,9,7',9'-tetracis-Lycopene <=> Lycopene. Reaction R07512. No gene is listed for this step.
9. From the product of step 2: 15-cis-Phytoene <=> all-trans-Phytofluene. 15-cis-Phytoene + Acceptor <=> all-trans-Phytofluene + Reduced acceptor (R09692, EC 1.3.99.28, 1.3.99.29, 1.3.99.31). Catalysed by phytoene desaturase: AQ505_11355, AQ505_16665.
10. all-trans-Phytofluene <=> all-trans-zeta-Carotene. all-trans-Phytofluene + Acceptor <=> all-trans-zeta-Carotene + Reduced acceptor (R04787, EC 1.3.99.28, 1.3.99.29, 1.3.99.31). Catalysed by phytoene desaturase: AQ505_11355, AQ505_16665.
11. all-trans-zeta-Carotene <=> all-trans-Neurosporene. all-trans-zeta-Carotene + Reduced acceptor + Oxygen <=> all-trans-Neurosporene + 2 H2O + Acceptor (R04798, EC 1.3.99.26, 1.3.99.28, 1.3.99.31). Catalysed by phytoene desaturase: AQ505_11355, AQ505_16665.
12. all-trans-Neurosporene <=> Lycopene. all-trans-Neurosporene + Reduced acceptor + Oxygen <=> Lycopene + Acceptor + 2 H2O (R04800, EC 1.3.99.26, 1.3.99.31). Catalysed by phytoene desaturase: AQ505_11355, AQ505_16665.

Pantothenate biosynthesis, valine/L-aspartate => pantothenate (module M00119, complete in this genome)
1. L-Valine <=> 3-Methyl-2-oxobutanoic acid. Reaction R01214 (AQ505_04420, AQ505_21570, AQ505_24795), as in step 5 of module M00019.
2. 3-Methyl-2-oxobutanoic acid <=> 2-Dehydropantoate. 5,10-Methylenetetrahydrofolate + 3-Methyl-2-oxobutanoic acid + H2O <=> Tetrahydrofolate + 2-Dehydropantoate (R01226, EC 2.1.2.11). Catalysed by 3-methyl-2-oxobutanoate hydroxymethyltransferase: AQ505_23235.
3. 2-Dehydropantoate <=> (R)-Pantoate. (R)-Pantoate + NADP+ <=> 2-Dehydropantoate + NADPH + H+ (R02472, EC 1.1.1.169). Catalysed by 2-dehydropantoate 2-reductase: AQ505_19405.
4. New starting compound: L-Aspartate <=> beta-Alanine. L-Aspartate <=> beta-Alanine + CO2 (R00489, EC 4.1.1.11). Catalysed by aspartate 1-decarboxylase: AQ505_25445.
5. (R)-Pantoate + beta-Alanine <=> Pantothenate. ATP + (R)-Pantoate + beta-Alanine <=> AMP + Diphosphate + Pantothenate (R02473, EC 6.3.2.1). Catalysed by pantoate--beta-alanine ligase: AQ505_25450.

Leucine biosynthesis, 2-oxoisovalerate => 2-oxoisocaproate (module M00432, complete in this genome)
1. 3-Methyl-2-oxobutanoic acid + Acetyl-CoA <=> alpha-Isopropylmalate. alpha-Isopropylmalate + CoA <=> Acetyl-CoA + 3-Methyl-2-oxobutanoic acid + H2O (R01213, EC 2.3.3.13). Catalysed by 2-isopropylmalate synthase: AQ505_04370.
2. alpha-Isopropylmalate <=> (2R,3S)-3-Isopropylmalate. alpha-Isopropylmalate <=> 2-Isopropylmaleate + H2O (R03968, EC 4.2.1.33). Catalysed by 3-isopropylmalate/(R)-2-methylmalate dehydratase large subunit: AQ505_04390; 3-isopropylmalate/(R)-2-methylmalate dehydratase small subunit: AQ505_04385. Then: (2R,3S)-3-Isopropylmalate <=> 2-Isopropylmaleate + H2O (R04001, EC 4.2.1.33). Catalysed by 3-isopropylmalate/(R)-2-methylmalate dehydratase large subunit: AQ505_04390; 3-isopropylmalate/(R)-2-methylmalate dehydratase small subunit: AQ505_04385.
3. (2R,3S)-3-Isopropylmalate => 4-Methyl-2-oxopentanoate. (2R,3S)-3-Isopropylmalate + NAD+ <=> (2S)-2-Isopropyl-3-oxosuccinate + NADH + H+ (R04426, EC 1.1.1.85). Catalysed by 3-isopropylmalate dehydrogenase: AQ505_04375. Then: 4-Methyl-2-oxopentanoate + CO2 <=> (2S)-2-Isopropyl-3-oxosuccinate (R01652). Non-enzymatic.

dTDP-L-Rha biosynthesis, Glc-1P => dTDP-L-Rha (module M00793, complete in this genome)
1. D-Glucose 1-phosphate <=> dTDP-glucose. dTTP + D-Glucose 1-phosphate <=> Diphosphate + dTDP-glucose (R02328, EC 2.7.7.24). Catalysed by glucose-1-phosphate thymidylyltransferase: AQ505_01810, AQ505_02770.
2. dTDP-glucose <=> dTDP-4-oxo-6-deoxy-D-glucose. dTDP-glucose <=> dTDP-4-oxo-6-deoxy-D-glucose + H2O (R06513, EC 4.2.1.46). Catalysed by dTDP-glucose 4,6-dehydratase: AQ505_02760, AQ505_03510, AQ505_03525.
3. dTDP-4-oxo-6-deoxy-D-glucose <=> dTDP-4-dehydro-beta-L-rhamnose (R06514, EC 5.1.3.13). Catalysed by dTDP-4-dehydrorhamnose 3,5-epimerase: AQ505_24520.
4. dTDP-4-dehydro-beta-L-rhamnose <=> dTDP-L-rhamnose. dTDP-L-rhamnose + NADP+ <=> dTDP-4-dehydro-beta-L-rhamnose + NADPH + H+ (R02777, EC 1.1.1.133). Catalysed by dTDP-4-dehydrorhamnose reductase: AQ505_02170, AQ505_02765, AQ505_04435.

Zeaxanthin biosynthesis, lycopene => beta-carotene => zeaxanthin (module M01045, complete in this genome)
1. Lycopene <=> gamma-Carotene (R05341, EC 5.5.1.19). Catalysed by lycopene beta-cyclase: AQ505_11335.
2. gamma-Carotene <=> beta-Carotene (R03824, EC 5.5.1.19). Catalysed by lycopene beta-cyclase: AQ505_11335.
3. beta-Carotene <=> beta-Cryptoxanthin. beta-Carotene + 2 Reduced ferredoxin + H+ + Oxygen <=> beta-Cryptoxanthin + 2 Oxidized ferredoxin + H2O (R07558, EC 1.14.15.24). Catalysed by beta-carotene 3-hydroxylase: AQ505_11340, AQ505_16675.
4. beta-Cryptoxanthin <=> Zeaxanthin. beta-Cryptoxanthin + 2 Reduced ferredoxin + H+ + Oxygen <=> Zeaxanthin + 2 Oxidized ferredoxin + H2O (R07559, EC 1.14.15.24). Catalysed by beta-carotene 3-hydroxylase: AQ505_11340, AQ505_16675.

C10-C20 isoprenoid biosynthesis, bacteria (module M00364, complete in this genome)
1. Dimethylallyl diphosphate + Isopentenyl diphosphate <=> Geranyl diphosphate. Dimethylallyl diphosphate + Isopentenyl diphosphate <=> Diphosphate + Geranyl diphosphate (R01658, EC 2.5.1.1). Catalysed by geranylgeranyl diphosphate synthase, type II: AQ505_19230.
2. Geranyl diphosphate + Isopentenyl diphosphate <=> trans,trans-Farnesyl diphosphate. Geranyl diphosphate + Isopentenyl diphosphate <=> Diphosphate + trans,trans-Farnesyl diphosphate (R02003, EC 2.5.1.10). Catalysed by geranylgeranyl diphosphate synthase, type II: AQ505_19230.
3. trans,trans-Farnesyl diphosphate + Isopentenyl diphosphate <=> Geranylgeranyl diphosphate. trans,trans-Farnesyl diphosphate + Isopentenyl diphosphate <=> Diphosphate + Geranylgeranyl diphosphate (R02061, EC 2.5.1.29). Catalysed by geranylgeranyl diphosphate synthase, type II: AQ505_19230.

Cysteine biosynthesis, serine => cysteine (module M00021, complete in this genome)
1. L-Serine <=> O-Acetyl-L-serine. L-Serine + Acetyl-CoA <=> O-Acetyl-L-serine + CoA (R00586, EC 2.3.1.30). Catalysed by serine O-acetyltransferase: AQ505_02090, AQ505_18840.
2. O-Acetyl-L-serine + Hydrogen sulfide <=> L-Cysteine. O-Acetyl-L-serine + Hydrogen sulfide <=> L-Cysteine + Acetate (R00897, EC 2.5.1.47). Catalysed by cysteine synthase: AQ505_14600.

Riboflavin biosynthesis, plants and bacteria, GTP => riboflavin/FMN/FAD (module M00125, partly present)
1. GTP <=> 2,5-Diamino-6-(5-phospho-D-ribosylamino)pyrimidin-4(3H)-one. GTP + 4 H2O <=> Formate + 2,5-Diamino-6-(5-phospho-D-ribosylamino)pyrimidin-4(3H)-one + 2 Orthophosphate (R00425, EC 3.5.4.25). Catalysed by 3,4-dihydroxy 2-butanone 4-phosphate synthase / GTP cyclohydrolase II: AQ505_03675.
2. 2,5-Diamino-6-(5-phospho-D-ribosylamino)pyrimidin-4(3H)-one <=> 5-Amino-6-(5'-phosphoribosylamino)uracil. 2,5-Diamino-6-(5-phospho-D-ribosylamino)pyrimidin-4(3H)-one + H2O <=> 5-Amino-6-(5'-phosphoribosylamino)uracil + Ammonia (R03459, EC 3.5.4.26). Catalysed by diaminohydroxyphosphoribosylaminopyrimidine deaminase / 5-amino-6-(5-phosphoribosylamino)uracil reductase: AQ505_14110.
3. 5-Amino-6-(5'-phosphoribosylamino)uracil <=> 5-Amino-6-(5'-phospho-D-ribitylamino)uracil. 5-Amino-6-(5'-phospho-D-ribitylamino)uracil + NADP+ <=> 5-Amino-6-(5'-phosphoribosylamino)uracil + NADPH + H+ (R03458, EC 1.1.1.193). Catalysed by diaminohydroxyphosphoribosylaminopyrimidine deaminase / 5-amino-6-(5-phosphoribosylamino)uracil reductase: AQ505_14110.
4. 5-Amino-6-(5'-phospho-D-ribitylamino)uracil <=> 5-Amino-6-(1-D-ribitylamino)uracil. Reaction R07280. No gene is listed for this step.
5. New starting compound: D-Ribulose 5-phosphate <=> L-3,4-Dihydroxybutan-2-one 4-phosphate. D-Ribulose 5-phosphate <=> L-3,4-Dihydroxybutan-2-one 4-phosphate + Formate (R07281, EC 4.1.99.12). Catalysed by 3,4-dihydroxy 2-butanone 4-phosphate synthase / GTP cyclohydrolase II: AQ505_03675.
6. 5-Amino-6-(1-D-ribitylamino)uracil + L-3,4-Dihydroxybutan-2-one 4-phosphate <=> 6,7-Dimethyl-8-(D-ribityl)lumazine. 5-Amino-6-(1-D-ribitylamino)uracil + L-3,4-Dihydroxybutan-2-one 4-phosphate <=> 6,7-Dimethyl-8-(D-ribityl)lumazine + 2 H2O + Orthophosphate (R04457, EC 2.5.1.78). Catalysed by 6,7-dimethyl-8-ribityllumazine synthase: AQ505_23915.
7. 6,7-Dimethyl-8-(D-ribityl)lumazine <=> Riboflavin. 2 6,7-Dimethyl-8-(D-ribityl)lumazine <=> Riboflavin + 5-Amino-6-(1-D-ribitylamino)uracil (R00066, EC 2.5.1.9). Catalysed by riboflavin synthase: AQ505_04925.
8. Riboflavin <=> FMN. ATP + Riboflavin <=> ADP + FMN (R00549, EC 2.7.1.26). Catalysed by riboflavin kinase / FMN adenylyltransferase: AQ505_03745.
9. FMN <=> FAD. ATP + FMN <=> Diphosphate + FAD (R00161, EC 2.7.7.2). Catalysed by riboflavin kinase / FMN adenylyltransferase: AQ505_03745.

Lysine biosynthesis, DAP aminotransferase pathway, aspartate => lysine (module M00527, partly present)
1. L-Aspartate <=> 4-Phospho-L-aspartate. Reaction R00480 (AQ505_06865, AQ505_17505, AQ505_02535), as in step 1 of module M00018.
2. 4-Phospho-L-aspartate <=> L-Aspartate 4-semialdehyde. Reaction R02291 (AQ505_03290), as in step 2 of module M00018.
3. L-Aspartate 4-semialdehyde <=> (2S,4S)-4-Hydroxy-2,3,4,5-tetrahydrodipicolinate. L-Aspartate 4-semialdehyde + Pyruvate <=> (2S,4S)-4-Hydroxy-2,3,4,5-tetrahydrodipicolinate + H2O (R10147, EC 4.3.3.7). Catalysed by 4-hydroxy-tetrahydrodipicolinate synthase: AQ505_04720, AQ505_18110.
4. (2S,4S)-4-Hydroxy-2,3,4,5-tetrahydrodipicolinate <=> 2,3,4,5-Tetrahydrodipicolinate. 2,3,4,5-Tetrahydrodipicolinate + NAD+ + H2O <=> (2S,4S)-4-Hydroxy-2,3,4,5-tetrahydrodipicolinate + NADH + H+ (R04198, EC 1.17.1.8). Catalysed by 4-hydroxy-tetrahydrodipicolinate reductase: AQ505_03825. Alternatively: 2,3,4,5-Tetrahydrodipicolinate + NADP+ + H2O <=> (2S,4S)-4-Hydroxy-2,3,4,5-tetrahydrodipicolinate + NADPH + H+ (R04199, EC 1.17.1.8). Catalysed by 4-hydroxy-tetrahydrodipicolinate reductase: AQ505_03825.
5. 2,3,4,5-Tetrahydrodipicolinate <=> LL-2,6-Diaminoheptanedioate. Reaction R07613. No gene is listed for this step.
6. LL-2,6-Diaminoheptanedioate <=> meso-2,6-Diaminoheptanedioate (R02735, EC 5.1.1.7). Catalysed by diaminopimelate epimerase: AQ505_25040.
7. meso-2,6-Diaminoheptanedioate <=> L-Lysine. meso-2,6-Diaminoheptanedioate <=> L-Lysine + CO2 (R00451, EC 4.1.1.20). Catalysed by diaminopimelate decarboxylase: AQ505_17500.

Shikimate pathway, phosphoenolpyruvate + erythrose-4P => chorismate (module M00022, partly present)
1. Phosphoenolpyruvate + D-Erythrose 4-phosphate <=> 2-Dehydro-3-deoxy-D-arabino-heptonate 7-phosphate. Reaction R01826. No gene is listed for this step.
2. 2-Dehydro-3-deoxy-D-arabino-heptonate 7-phosphate <=> 3-Dehydroquinate. 2-Dehydro-3-deoxy-D-arabino-heptonate 7-phosphate <=> 3-Dehydroquinate + Orthophosphate (R03083, EC 4.2.3.4). Catalysed by 3-dehydroquinate synthase: AQ505_20350.
3. 3-Dehydroquinate <=> 3-Dehydroshikimate. 3-Dehydroquinate <=> 3-Dehydroshikimate + H2O (R03084, EC 4.2.1.10). Catalysed by 3-dehydroquinate dehydratase II: AQ505_14095.
4. 3-Dehydroshikimate <=> Shikimate. Reaction R02413. No gene is listed for this step.
5. Shikimate <=> Shikimate 3-phosphate. ATP + Shikimate <=> ADP + Shikimate 3-phosphate (R02412, EC 2.7.1.71). Catalysed by shikimate kinase: AQ505_03255.
6. Shikimate 3-phosphate <=> 5-O-(1-Carboxyvinyl)-3-phosphoshikimate. Phosphoenolpyruvate + Shikimate 3-phosphate <=> Orthophosphate + 5-O-(1-Carboxyvinyl)-3-phosphoshikimate (R03460, EC 2.5.1.19). Catalysed by 3-phosphoshikimate 1-carboxyvinyltransferase: AQ505_20365.
7. 5-O-(1-Carboxyvinyl)-3-phosphoshikimate <=> Chorismate. 5-O-(1-Carboxyvinyl)-3-phosphoshikimate <=> Chorismate + Orthophosphate (R01714, EC 4.2.3.5). Catalysed by chorismate synthase: AQ505_20370.

Glyoxylate cycle (module M00012, partly present)
1. Acetyl-CoA + Oxaloacetate <=> Citrate. Citrate + CoA <=> Acetyl-CoA + H2O + Oxaloacetate (R00351, EC 2.3.3.1). Catalysed by citrate synthase: gltA (AQ505_10390).
